AGORA2 Streptococcus mutans TCI 234: Flavonoid, isoflavonoid, and polyphenol metabolism
Organism: Streptococcus mutans TCI 234
15 reactions and 13 genes.

- S-Adenosyl-L-methionine + zymosterol ⇌ S-Adenosyl-L-homocysteine + Fecosterol + H+ in the cytosol. S-Adenosyl-L-methionine:zymosterol C-methyltransferase, encoded by I6L88_RS04600 [WP_002264319.1] or KAI_RS0104135.
- S-Adenosyl-L-methionine + Cycloartenol ⇌ 24-Methylenecycloartanol + S-Adenosyl-L-homocysteine + H+ in the cytosol. S-Adenosyl-L-methionine: Cycloartenol Methyltransferase, encoded by I6L88_RS04600 [WP_002264319.1] or KAI_RS0104135.
- Caffeoyl-CoA + Pelargonidin 3,5-di-beta-D-glucoside ⇌ CoA + H+ + Pelargonidin 3-glucoside 5-caffeoylglucoside in the cytosol. hydroxycinnamoyl-CoA:anthocyanidin 3,5-diglucoside 5-O-glucoside-6-O-hydroxycinnamoyltransferase, encoded by KAI_RS0107135.
- Caffeoyl-CoA + Delphinidin 3,5-diglucoside ⇌ CoA + Delphinidin 3-glucoside 5-caffoyl-glucoside + H+ in the cytosol. hydroxycinnamoyl-CoA:anthocyanidin 3,5-diglucoside 5-O-glucoside-6-O-hydroxycinnamoyltransferase, encoded by KAI_RS0107135.
- 4-coumaroyl-CoA(4-) + Pelargonidin 3,5-di-beta-D-glucoside ⇌ Pelargonidin 3-O-beta-D-glucoside 5-O-(6-coumaroyl-beta-D-glucoside) + CoA in the cytosol. hydroxycinnamoyl-CoA:anthocyanidin 3,5-diglucoside 5-O-glucoside-6-O-hydroxycinnamoyltransferase, encoded by KAI_RS0107135.
- 4-coumaroyl-CoA(4-) + Delphinidin 3,5-diglucoside ⇌ Delphinidin 3-O-beta-D-glucoside 5-O-(6-coumaroyl-beta-D-glucoside) + CoA in the cytosol. hydroxycinnamoyl-CoA:anthocyanidin 3,5-diglucoside 5-O-glucoside-6-O-hydroxycinnamoyltransferase, encoded by KAI_RS0107135.
- Caffeoyl-CoA + Cyanin ⇌ Cyanidin 3-glucoside 5-caffeoylglucoside + CoA + H+ in the cytosol. hydroxycinnamoyl-CoA:anthocyanidin 3,5-diglucoside 5-O-glucoside-6-O-hydroxycinnamoyltransferase, encoded by KAI_RS0107135.
- 4-coumaroyl-CoA(4-) + Cyanin ⇌ Cyanidin 3-O-beta-D-glucoside 5-O-(6-coumaroyl-beta-D-glucoside) + CoA in the cytosol. hydroxycinnamoyl-CoA:anthocyanidin 3,5-diglucoside 5-O-glucoside-6-O-hydroxycinnamoyltransferase, encoded by KAI_RS0107135.
- NAD+ + (R)-Mandelate ⇌ Benzoylformate + H+ + NADH in the cytosol. (R)-mandelate:NAD+ 2-oxidoreductase, encoded by KAI_RS0104330 or WP_019319141.1.
- H2O + NAD+ + (R)-(+)-Citronellal ⇌ Citronellate + 2 H+ + NADH in the cytosol. (R)-(+)-Citronellal:NAD+ Oxidoreductase, encoded by WP_019319141.1 or KAI_RS0104330.
- H2O + NAD+ + (S)-3,7-Dimethyloct-6-enal ⇌ Citronellate + 2 H+ + NADH in the cytosol. (S)-(-)-Citronellal:NAD+ Oxidoreductase, encoded by KAI_RS0104330 or WP_019319141.1.
- NADP+ + Thiomorpholine 3-carboxylate ⇌ 3,4-Dehydrothiomorpholine-3-carboxylate + H+ + NADPH in the cytosol. thiomorpholine-3-carboxylate:NADP+ 5,6-oxidoreductase, encoded by I6L88_RS03975 [WP_002262251.1] or I6L88_RS09460 [WP_002263481.1] or WP_002269739.1.
- NAD+ + Thiomorpholine 3-carboxylate ⇌ 3,4-Dehydrothiomorpholine-3-carboxylate + H+ + NADH in the cytosol. thiomorpholine-3-carboxylate:NAD+ 5,6-oxidoreductase, encoded by I6L88_RS09460 [WP_002263481.1] or WP_002269739.1 or I6L88_RS03975 [WP_002262251.1].
- Violaxanthin ⇌ Neoxanthin in the cytosol. violaxanthin-neoxanthin isomerase (epoxide-opening), encoded by WP_002263410.1 or WP_002266686.1 or KAI_RS0102635 or WP_019319159.1 or I6L88_RS03910 [WP_002262236.1].
- 9-cis-Neoxanthin ⇌ 9-cis-Violaxanthin in the cytosol. violaxanthin-neoxanthin isomerase (epoxide-opening), encoded by KAI_RS0102635 or WP_002263410.1 or WP_002266686.1 or I6L88_RS03910 [WP_002262236.1] or WP_019319159.1.